One subsystem of GFM_MEintmetabat283_SEED_model (celawson87/reverseEcology), a genome-scale metabolic model of an organism or community that the file does not name: 4 reactions and 3 genes.
The model file names no subsystems; reactions are grouped by the subsystem or pathway that their identifiers have in BiGG, VMH, KEGG or MetaCyc, so a group may be only a fragment of its pathway.

- D-Glucosamine1-phosphate + Acetyl-CoA => H+ + N-Acetyl-D-glucosamine1-phosphate + CoA in the cytosol_0. Acetyl-CoA:D-glucosamine-1-phosphate N-acetyltransferase (EC 2.3.1.4), encoded by kb|g.236091.CDS.289 and kb|g.236091.CDS.289.
- N-Acetyl-D-glucosamine1-phosphate + UTP <=> PPi + UDP-N-acetylglucosamine in the cytosol_0. UTP:N-acetyl-alpha-D-glucosamine-1-phosphate uridylyltransferase (EC 2.7.7.23), encoded by kb|g.236091.CDS.289 and kb|g.236091.CDS.289.
- D-Glucosamine1-phosphate <=> D-Glucosamine phosphate in the cytosol_0. D-Glucosamine 1-phosphate 1,6-phosphomutase (EC 5.4.2.2), encoded by kb|g.236091.CDS.355.
- UDP-MurNAc + NADP <=> UDP-N-acetylglucosamine enolpyruvate + H+ + NADPH in the cytosol_0. UDP-N-acetylmuramate:NADP+ oxidoreductase (EC 1.1.1.158), encoded by kb|g.236091.CDS.482.

Genes: kb|g.236091.CDS.289, kb|g.236091.CDS.355, kb|g.236091.CDS.482

Subsystem: Amino sugar and nucleotide sugar metabolism